Organism: Homo sapiens
Category: Metabolic

## Summary
A triglyceride (TG, triacylglycerol, TAG, or triacylglyceride) is an ester derived from glycerol and three fatty acids. Triglycerides are the main constituents of body fat in humans and other animals, as well as vegetable fat. They are also present in the blood to enable the bidirectional transference of adipose fat and blood glucose from the liver, and are a major component of human skin oils. (Wikipedia) De novo biosynthesis of triglycerides is also known as the phosphatidic acid pathway, and it is mainly associated with the liver and adipose tissue. All membrane-localized enzymes are coloured dark green in the image. First, dihydroxyacetone phosphate (or glycerone phosphate) from glycolysis is used by the cytosolic enzyme glycerol-3-phosphate dehydrogenase [NAD(+)] to synthesize sn-glycerol 3-phosphate. Second, the mitochondrial outer membrane enzyme glycerol-3-phosphate acyltransferase esterifies an acyl-group to the sn-1 position of sn-glycerol 3-phosphate to form 1-acyl-sn-glycerol 3-phosphate (lysophosphatidic acid or LPA). The next three steps are localized to the endoplasmic reticulum membrane. The enzyme 1-acyl-sn-glycerol-3-phosphate acyltransferase converts LPA into phosphatidic acid (1,2-diacyl-sn-glycerol 3-phosphate) by esterifying an acyl-group to the sn-2 position of the glycerol backbone. Next, magnesium-dependent phosphatidate phosphatase catalyzes the conversion of phosphatidic acid into diacylglycerol. Last, the enzyme diacylglycerol O-acyltransferase synthesizes triacylglycerol from diacylglycerol and a fatty acyl-CoA.

## Proteins
Glycerol-3-phosphate acyltransferase 1, mitochondrial (GPAM, Q9HCL2); Glycerol-3-phosphate dehydrogenase [NAD(+)], cytoplasmic (GPD1, P21695); 1-acyl-sn-glycerol-3-phosphate acyltransferase alpha (AGPAT1, Q99943); Diacylglycerol O-acyltransferase 1 (DGAT1, O75907); Phosphatidate phosphatase LPIN1 (LPIN1, Q14693)

## Metabolites
Coenzyme A; DG(24:1(15Z)/22:5(4Z,7Z,10Z,13Z,16Z)/0:0); Dihydroxyacetone phosphate; Glycerol 3-phosphate; Hydrogen Ion; LPA(24:1(15Z)/0:0); NAD; NADH; Nervonoyl-CoA; Osbondoyl-CoA; PA(24:1(15Z)/22:5(4Z,7Z,10Z,13Z,16Z)); Phosphate; TG(24:1(15Z)/22:5(4Z,7Z,10Z,13Z,16Z)/22:5(4Z,7Z,10Z,13Z,16Z)); Water

## Reactions
1. NADH + Dihydroxyacetone phosphate + Hydrogen Ion => NAD + Glycerol 3-phosphate; catalyst: Glycerol-3-phosphate dehydrogenase [NAD(+)], cytoplasmic (GPD1)
2. Nervonoyl-CoA + Glycerol 3-phosphate => Coenzyme A + LPA(24:1(15Z)/0:0); catalyst: Glycerol-3-phosphate acyltransferase 1, mitochondrial (GPAM)
3. Osbondoyl-CoA + LPA(24:1(15Z)/0:0) => Coenzyme A + PA(24:1(15Z)/22:5(4Z,7Z,10Z,13Z,16Z)); catalyst: 1-acyl-sn-glycerol-3-phosphate acyltransferase alpha (AGPAT1)
4. Water + PA(24:1(15Z)/22:5(4Z,7Z,10Z,13Z,16Z)) => DG(24:1(15Z)/22:5(4Z,7Z,10Z,13Z,16Z)/0:0) + Phosphate; catalyst: Phosphatidate phosphatase LPIN1 (LPIN1)
5. DG(24:1(15Z)/22:5(4Z,7Z,10Z,13Z,16Z)/0:0) + Osbondoyl-CoA => Coenzyme A + TG(24:1(15Z)/22:5(4Z,7Z,10Z,13Z,16Z)/22:5(4Z,7Z,10Z,13Z,16Z)); catalyst: Diacylglycerol O-acyltransferase 1 (DGAT1)

## Linked pathways
Glycolysis via Dihydroxyacetone phosphate

## References
PMID 18238778, PMID 21873652, PMID 16214399, PMID 8944226, PMID 24549054, PMID 7772607, PMID 14702039, PMID 17974005

Pathway: De Novo Triacylglycerol Biosynthesis TG(24:1(15Z)/22:5(4Z,7Z,10Z,13Z,16Z)/22:5(4Z,7Z,10Z,13Z,16Z)) (SMP0024043, PW024918)